Lactobacillus plantarum ZJ316 (Tjmoutinho/Lactobacillus): Propanoate metabolism
Organism: Lactiplantibacillus plantarum ZJ316
8 reactions and 13 genes.
The model file names no subsystems; reactions are grouped by the subsystem or pathway that their identifiers have in BiGG, VMH, KEGG or MetaCyc, so a group may be only a fragment of its pathway.

reaction | equation | compartment | EC | gene rule | PMID
rxn00678_c: (S)-2-Methyl-3-oxopropanoyl-CoA:pyruvate carboxyltransferase | Pyruvate + D-methylmalonyl-CoA <-> Oxaloacetate + Propionyl-CoA | cytosol | 2.1.3.1 | 1284663_._3_._peg_._2563 | -
rxn00258_c: Malonyl-CoA:pyruvate carboxytransferase | Pyruvate + Malonyl-CoA <-> Acetyl-CoA + Oxaloacetate | cytosol | 2.1.3.1 | 1284663_._3_._peg_._2563 | -
rxn04794_c: propanoyl-CoA:formate C-propanoyltransferase | CoA + 2-Oxobutyrate <-> Formate + Propionyl-CoA | cytosol | 2.3.1.-, 2.3.1.54 | 1284663_._3_._peg_._3108 | -
rxn00670_c: propanoyl-CoA:phosphate propanoyltransferase | Phosphate + Propionyl-CoA <-> CoA + Propionyl phosphate | cytosol | 2.3.1.-, 2.3.1.222, 2.3.1.8 | 1284663_._3_._peg_._851 | -
rxn00985_c: ATP:propanoate phosphotransferase | ATP + Propionate <-> ADP + Propionyl phosphate | cytosol | 2.7.2.1, 2.7.2.15 | 1284663_._3_._peg_._2198 or 1284663_._3_._peg_._413 or 1284663_._3_._peg_._503 | -
rxn00532_c: 3-oxopropanoate:NADP+ oxidoreductase (CoA-malonylating) | NADP + CoA + 3-Oxopropanoate <-> NADPH + H+ + Malonyl-CoA | cytosol | 1.2.1.-, 1.2.1.18, 1.2.1.75 | 1284663_._3_._peg_._2459 | -
rxn01710_c: Propane-1,3-diol:NAD+ 1-oxidoreductase | NADH + H+ + Propanal <-> NAD + Optal | cytosol | 1.1.1.1, 1.1.1.202 | 1284663_._3_._peg_._2878 | -
rxn00741_c: 2-Hydroxybutyrate:NAD+ oxidoreductase | NAD + 2-Hydroxybutyrate <-> NADH + H+ + 2-Oxobutyrate | cytosol | 1.1.1.27 | 1284663_._3_._peg_._1118 or 1284663_._3_._peg_._1253 or 1284663_._3_._peg_._2293 or 1284663_._3_._peg_._539 or 1284663_._3_._peg_._672 | -

Genes: 1284663_._3_._peg_._2563, 1284663_._3_._peg_._3108, 1284663_._3_._peg_._2459, 1284663_._3_._peg_._851, 1284663_._3_._peg_._2198, 1284663_._3_._peg_._413, 1284663_._3_._peg_._503, 1284663_._3_._peg_._2878, 1284663_._3_._peg_._1118, 1284663_._3_._peg_._1253, 1284663_._3_._peg_._2293, 1284663_._3_._peg_._539, 1284663_._3_._peg_._672